AGORA2 Lactococcus lactis subsp cremoris SK11: Aminosugar metabolism
Organism: Lactococcus lactis subsp cremoris SK11
13 reactions and 14 genes.
Reactions are grouped by the subsystem they have in other AGORA2 strains.

1. Hexosaminidase, EC 3.2.1.52
   N,N-diacetylchitobiose + Water <=> 2 N-acetyl-D-glucosamine  (cytoplasm)
   Genes: LACR_RS02535

2. UDP-N-Acetylglucosamine Diphosphorylase, EC 2.7.7.23
   N-Acetyl-D-glucosamine 1-phosphate + proton + UTP => Diphosphate + UDP-N-acetyl-alpha-D-glucosamine(2-)  (cytoplasm)
   Genes: LACR_RS10055 and LACR_RS10055

3. UDP-N-acetylglucosamine 2-epimerase, EC 5.1.3.14
   UDP-N-acetyl-alpha-D-glucosamine(2-) <=> UDP-N-acetyl-D-mannosamine  (cytoplasm)
   Genes: LACR_RS06645

4. beta-1,4-N-acetylmannosaminyltransferase, EC 2.4.1.187
   UDP-N-acetyl-D-mannosamine + Undecaprenyl diphospho N-acetyl-glucosamine <=> N-Acetyl-beta-D-mannosaminyl-1,4-N-acetyl-D- glucosaminyldiphosphoundecaprenol + proton + UDP  (cytoplasm)

5. UDP-N-acetyl-D-glucosamine 2-epimerase (Hydrolysis), EC 3.2.1.183, 5.1.3.14, 5.1.3.7
   Water + UDP-N-acetyl-alpha-D-glucosamine(2-) <=> N-acetyl-D-mannosamine + proton + UDP  (cytoplasm)
   Genes: LACR_RS06645

6. N-Acetyl-D-Mannosamine Kinase, EC 2.7.1.60
   N-acetyl-D-mannosamine + ATP => N-acetyl-D-mannosamine 6-phosphate(2-) + ADP + proton  (cytoplasm)
   Genes: LACR_RS07625

7. N-acetylmannosamine 6-phosphate epimerase, EC 5.1.3.9
   N-acetyl-D-mannosamine 6-phosphate(2-) <=> N-acetyl-D-glucosamine 6-phosphate(2-)  (cytoplasm)
   Genes: LACR_RS06525

8. N-Acetylglucosamine-6-Phosphate Deacetylase, EC 3.5.1.25
   N-acetyl-D-glucosamine 6-phosphate(2-) + Water => Acetate + D-Glucosamine 6-phosphate  (cytoplasm)
   Genes: LACR_RS07030

9. Glucosamine-6-Phosphate Deaminase, EC 3.5.99.6
   D-Glucosamine 6-phosphate + Water => D-Fructose 6-phosphate + Ammonium  (cytoplasm)
   Genes: LACR_RS10440 or LACR_RS08030

10. Glutamine-Fructose-6-Phosphate Transaminase, EC 2.6.1.16
   D-Fructose 6-phosphate + L-glutamine => D-Glucosamine 6-phosphate + L-glutamate  (cytoplasm)
   Genes: LACR_RS05260

11. UDP-N-Acetylglucosamine 4-Epimerase, EC 5.1.3.7
   UDP-N-acetyl-alpha-D-glucosamine(2-) <=> UDP-N-acetyl-D-galactosamine(2-)  (cytoplasm)
   Genes: LACR_RS01180 or LACR_RS10835

12. UDP-N-acetylglucosamine 1-carboxyvinyltransferase (EC 2.5.1.7)
   Phosphoenolpyruvate + UDP-N-acetyl-alpha-D-glucosamine(2-) <=> hydrogenphosphate + UDP-N-acetyl-3-O-(1-carboxyvinyl)-D-glucosamine  (cytoplasm)
   Genes: LACR_RS02660 or LACR_RS01680

13. UDPgalactopyranose mutase, EC 5.4.99.9
   UDP-D-galactose(2-) => UDP-D-galacto-1,4-furanose  (cytoplasm)
   Genes: LACR_RS01065

Genes: LACR_RS07030, LACR_RS02535, LACR_RS06525, LACR_RS07625, LACR_RS10440, LACR_RS08030, LACR_RS05260, LACR_RS06645, LACR_RS01180, LACR_RS10835, LACR_RS02660, LACR_RS01680, LACR_RS10055, LACR_RS01065